D-sorbitol biosynthesis I in an organism or community that the file does not name
Subsystem of filtered-Reactions.tbl (DriesClose/Validation-PaRMMoSaHN), a genome-scale metabolic model of an organism or community that the file does not name. It holds 4 reactions and 1 gene.

- D-glucose-6-phosphate <-> D-fructose-6-phosphate in the cytosol. D-glucose-6-phosphate aldose-ketose-isomerase (EC 5.3.1.9), encoded by NOEMGP_13320. KEGG R00771; MetaNetX MNXR106678.
- beta-D-Glucose 6-phosphate <-> D-fructose-6-phosphate in the cytosol. beta-D-Glucose 6-phosphate ketol-isomerase (EC 5.3.1.9), encoded by NOEMGP_13320.
- D-glucose-6-phosphate <-> beta-D-Glucose 6-phosphate in the cytosol. alpha-D-Glucose 6-phosphate ketol-isomerase (EC 5.3.1.9), encoded by NOEMGP_13320.
- 6-O-phosphonato-alpha-D-glucopyranose <-> 6-O-phosphonato-beta-D-fructofuranose in the cytosol. alpha-D-Glucose 6-phosphate ketol-isomerase (EC 5.3.1.9), encoded by NOEMGP_13320.